Roseibacterium-elongatum (paromita98/RECONSTRUCTION-OF-GENOME-SCALE-METABOLIC-MODEL): 4-hydroxy-2(1H)-quinolone biosynthesis
Organism: Roseicyclus elongatus
4 reactions and 1 gene.

- NH3 + Chorismate -> H2O + H+ + Pyruvate + Anthranilate in the cytosol. chorismate pyruvate-lyase (amino-accepting; anthranilate-forming) (EC 4.1.3.27), encoded by NZ_CP004372_1_3006105_3007493.
- ATP + CoA + Anthranilate -> PPi + AMP + Anthranilyl-CoA in the cytosol. Anthranilate:CoA ligase (AMP-forming) (EC 6.2.1.32), no gene assigned.
- L-Glutamine + Chorismate -> H+ + Pyruvate + L-Glutamate + Anthranilate in the cytosol. Chorismate pyruvate-lyase (amino-accepting) (EC 4.1.3.27), encoded by NZ_CP004372_1_3006105_3007493.
- ATP + CoA + N-Methylanthranilate -> PPi + AMP + N-Methylanthraniloyl-CoA in the cytosol. N-Methylanthranilate:CoA ligase (AMP-forming) (EC 6.2.1.32), no gene assigned.